One subsystem of Streptococcus_ratti_FA-1_=_DSM_20564_SEED_model (opencobra/COBRA.papers), a genome-scale metabolic model of Streptococcus ratti: 20 reactions and 29 genes.
The model file names no subsystems; reactions are grouped by the subsystem or pathway that their identifiers have in BiGG, VMH, KEGG or MetaCyc, so a group may be only a fragment of its pathway.

1. ATP oxaloacetate carboxy lyase transphosphorylatingphosphoenolpyruvate forming, EC 4.1.1.49
   ATP + Oxaloacetate -> ADP + CO2 + Phosphoenolpyruvate  (cytosol_0)
   Genes: SRA_RS06785

2. ATP pyruvate 2 O phosphotransferase, EC 2.7.1.40
   ATP + Pyruvate <-> ADP + Phosphoenolpyruvate + H+  (cytosol_0)
   Genes: SRA_RS05500

3. 2 phospho D glycerate hydro lyase phosphoenolpyruvate forming, EC 4.2.1.11
   2-Phospho-D-glycerate <-> H2O + Phosphoenolpyruvate  (cytosol_0)
   Genes: SRA_RS03555

4. Salicin 6-phosphate glucohydrolase, EC 3.2.1.86
   H2O + Salicin-6P -> beta-D-Glucose 6-phosphate + Saligenin  (cytosol_0)
   Genes: SRA_RS09600 or SRA_RS04985 or SRA_RS05130 or SRA_RS02665

5. beta-D-Glucose 6-phosphate ketol-isomerase, EC 5.3.1.9
   beta-D-Glucose 6-phosphate <-> D-fructose-6-phosphate  (cytosol_0)
   Genes: SRA_RS07990

6. ATP beta D glucose 6 phosphotransferase, EC 2.7.1.1, 2.7.1.2
   ATP + beta-D-Glucose <-> ADP + H+ + beta-D-Glucose 6-phosphate  (cytosol_0)
   Genes: SRA_RS00325

7. alpha-D-Glucose 6-phosphate ketol-isomerase, EC 5.1.3.15, 5.3.1.9
   D-glucose-6-phosphate <-> beta-D-Glucose 6-phosphate  (cytosol_0)
   Genes: SRA_RS07990

8. D-Glyceraldehyde-3-phosphate:NAD+ oxidoreductase(phosphorylating), EC 1.2.1.12, 1.2.1.59
   NAD + Phosphate + Glyceraldehyde3-phosphate <-> NADH + H+ + 1,3-Bisphospho-D-glycerate  (cytosol_0)
   Genes: SRA_RS07680

9. ATP:3-phospho-D-glycerate 1-phosphotransferase, EC 2.7.2.3
   ATP + 3-Phosphoglycerate <-> ADP + 1,3-Bisphospho-D-glycerate  (cytosol_0)
   Genes: SRA_RS07665

10. (S)-Lactate:NAD+ oxidoreductase, EC 1.1.1.27
   NAD + L-Lactate <-> NADH + Pyruvate + H+  (cytosol_0)
   Genes: SRA_RS05195

11. pyruvate thiamin diphosphate acetaldehydetransferase decarboxylating, EC 1.2.4.1, 2.2.1.6, 4.1.1.1
   Pyruvate + TPP + H+ -> CO2 + 2-Hydroxyethyl-ThPP  (cytosol_0)
   Genes: (SRA_RS09415 and SRA_RS09420) or SRA_RS06110 or (SRA_RS05985 and SRA_RS05990)

12. 2-(alpha-Hydroxyethyl)thiamine diphosphate:lipoamide, EC 1.2.4.1
   Lipoamide + 2-Hydroxyethyl-ThPP <-> TPP + S-Acetyldihydrolipoamide  (cytosol_0)
   Genes: SRA_RS05990 and SRA_RS05985

13. acetyl-CoA:enzyme N6-(dihydrolipoyl)lysine S-acetyltransferase, EC 2.3.1.12
   Acetyl-CoA + Dihydrolipoamide <-> CoA + S-Acetyldihydrolipoamide  (cytosol_0)
   Genes: SRA_RS05980 or SRA_RS09780

14. D glyceraldehyde 3 phosphate aldose ketose isomerase, EC 5.3.1.1
   Glyceraldehyde3-phosphate <-> Glycerone-phosphate  (cytosol_0)
   Genes: SRA_RS03040

15. Arbutin 6-phosphate glucohydrolase, EC 3.2.1.86
   H2O + Arbutin-6P -> Quinol + beta-D-Glucose 6-phosphate  (cytosol_0)
   Genes: SRA_RS05130 or SRA_RS09600 or SRA_RS04985 or SRA_RS02665

16. 2-Phospho-D-glycerate 2,3-phosphomutase, EC 5.4.2.1, 5.4.2.11, 5.4.2.12
   2-Phospho-D-glycerate <-> 3-Phosphoglycerate  (cytosol_0)
   Genes: SRA_RS07145

17. Ethanol:NAD+ oxidoreductase, EC 1.1.1.1, 1.1.1.71
   NAD + Ethanol <-> NADH + H+ + Acetaldehyde  (cytosol_0)
   Genes: SRA_RS03100 or SRA_RS05860 or SRA_RS09740 or SRA_RS04605 or SRA_RS04050

18. alpha-D-Glucose 1-phosphate 1,6-phosphomutase, EC 5.4.2.2, 5.4.2.5
   Glucose-1-phosphate <-> D-glucose-6-phosphate  (cytosol_0)
   Genes: SRA_RS05025

19. D glucose 1 epimerase, EC 5.1.3.3
   D-Glucose <-> beta-D-Glucose  (cytosol_0)
   Genes: SRA_RS00070

20. D-glyceraldehyde 3-phosphate:NADP+ oxidoreductase, EC 1.2.1.9
   H2O + NADP + Glyceraldehyde3-phosphate -> NADPH + 2 H+ + 3-Phosphoglycerate  (cytosol_0)
   Genes: SRA_RS06790

Subsystem: Glycolysis / Gluconeogenesis